Sulfur cycle - Burkholderia sp. THE68
KEGG pathway burt01320
Organism: Burkholderia sp. THE68 (Prokaryotes > Bacteria > Betaproteobacteria > Burkholderia)
The steps and any description are KEGG's general ones. This genome's genes are matched to them by orthology.
Only part of this genome's gene assignments is listed here.
Class: Pathway map

## Reactions
  Sulfate => Adenylyl sulfate. ATP + Sulfate <=> Diphosphate + Adenylyl sulfate (R00529, EC 2.7.7.4). Catalysed by sulfate adenylyltransferase subunit 1: cysN (BTHE68_05800); sulfate adenylyltransferase subunit 2: cysD-1 (BTHE68_05790).
